One subsystem of Path2Models BMID000000142709, a genome-scale metabolic model of Methylophaga sp. (strain JAM7): 1 reaction and 1 gene.
The model assigns no subsystems; reactions are grouped by the KEGG pathway of their KEGG reaction, so a group may be only a fragment of its pathway. Arrows are two-way because the pipeline did not curate directions.

1. ATP:D-glucose 6-phosphotransferase, EC 2.7.1.1, 2.7.1.2
   H(+) + beta-D-glucose 6-phosphate(2-) + ADP ⇌ ATP + D-glucopyranose  (intracellular)
   Genes: Q7C_1279
   KEGG R00299

Subsystem: Butirosin and neomycin biosynthesis